AGORA2 Lactococcus garvieae 8831: Cholesterol metabolism
Organism: Lactococcus garvieae 8831
5 reactions and 6 genes.
Reactions are grouped by the subsystem they have in other AGORA2 strains.

1. Dimethylallyltranstransferase (DMATT), EC 2.5.1.1
   Dimethylallyl diphosphate + Isopentenyl diphosphate -> Geranyl diphosphate + Diphosphate  (cytoplasm)
   Genes: unknown gene and LG8831_RS0106215 and unknown genes
   Rhea 22411; KEGG R01658; MetaNetX MNXR97512

2. Geranyltranstransferase (GRTT), EC 2.5.1.10
   Geranyl diphosphate + Isopentenyl diphosphate -> Farnesyl diphosphate + Diphosphate  (cytoplasm)
   Genes: unknown genes and LG8831_RS0106215 and unknown gene) or LG8831_RS0106215
   Rhea 19364; KEGG R02003; MetaNetX MNXR99634

3. Farnesyltranstransferase (FRTT), EC 2.5.1.29
   Farnesyl diphosphate + Isopentenyl diphosphate -> 2-trans,6-trans,10-trans-geranylgeranyl diphosphate(3-) + Diphosphate  (cytoplasm)
   Genes: LG8831_RS0101030 or LG8831_RS0105950 or LG8831_RS0105945
   MetaNetX MNXR55435

4. Farnesyltranstransferase (Trans, Trans, Cis-Geranylgeranyl Diphosphate-Generating) (FT), EC 2.5.1.-
   Farnesyl diphosphate + Isopentenyl diphosphate -> Diphosphate + trans,trans,cis-Geranylgeranyl diphosphate  (cytoplasm)
   Genes: LG8831_RS0100450
   MetaNetX MNXR99666

5. Squalene epoxidase (nad[c]) (SQLE)
   H+ + NADH + O2 + squalene -> (S)-2,3-epoxysqualene + H2O + NAD+  (cytoplasm)
   Genes: WP_017369434.1
   MetaNetX MNXR4898